Fatty acid oxidation in Anaerostipes caccae DSM 14662
Subsystem of AGORA2 Anaerostipes caccae DSM 14662, a genome-scale metabolic model of Anaerostipes caccae DSM 14662, version 2.01. It holds 8 reactions and 4 genes.

reaction | equation | compartment | EC | gene rule | PMID
acetyl-CoA C-acyltransferase (butanoyl-CoA) (r) | Acetyl-CoA + Butanoyl-CoA ⇌ 3-Oxohexanoyl-CoA + Coenzyme A | cytosol | 2.3.1.16 | 411490.6.peg.345 or 411490.6.peg.345 | -
acetyl-CoA C-acyltransferase (hexanoyl-CoA) (r) | Acetyl-CoA + Hexanoyl-CoA (n-C6:0CoA) ⇌ 3-Oxooctanoyl-CoA + Coenzyme A | cytosol | 2.3.1.16 | 411490.6.peg.345 | -
acetyl-CoA C-acyltransferase (octanoyl-CoA) (r) | Acetyl-CoA + Octanoyl-CoA (n-C8:0CoA) ⇌ 3-Oxodecanoyl-CoA + Coenzyme A | cytosol | 2.3.1.16 | 411490.6.peg.345 | -
acetyl-CoA C-acyltransferase (decanoyl-CoA) (r) | Acetyl-CoA + Decanoyl-CoA (n-C10:0CoA) ⇌ 3-Oxododecanoyl-CoA + Coenzyme A | cytosol | 2.3.1.16 | 411490.6.peg.345 | -
acetyl-CoA C-acyltransferase (dodecanoyl-CoA) (r) | Acetyl-CoA + Dodecanoyl-CoA (n-C12:0CoA) ⇌ 3-Oxotetradecanoyl-CoA + Coenzyme A | cytosol | 2.3.1.16 | 411490.6.peg.345 | -
acetyl-CoA C-acyltransferase (tetradecanoyl-CoA) (r) | Acetyl-CoA + Tetradecanoyl-CoA (n-C14:0CoA) ⇌ 3-oxopalmitoyl-CoA(4-) + Coenzyme A | cytosol | 2.3.1.16 | 411490.6.peg.345 | -
Acetyl Coenzyme A Acp Transacylase | acyl carrier protein + Acetyl-CoA ⇌ Acetyl-ACP + Coenzyme A | cytosol | 2.3.1.38 | 411490.6.peg.1872 and 411490.6.peg.2930 | -
Malonyl Coenzyme A-Acp Transacylase | acyl carrier protein + Malonyl-CoA ⇌ Coenzyme A + Malonyl-[acyl-carrier protein] | cytosol | 2.3.1.85 | 411490.6.peg.2928 | -

Genes: 411490.6.peg.345, 411490.6.peg.1872, 411490.6.peg.2930, 411490.6.peg.2928